bin33.mdl (vicru93/Community-scale-metabolic-modelling-in-AD): Galactose metabolism
Organism: an organism or community that the file does not name
18 reactions and 26 genes.
The model file names no subsystems; reactions are grouped by the subsystem or pathway that their identifiers have in BiGG, VMH, KEGG or MetaCyc, so a group may be only a fragment of its pathway.

- UTP + D-Tagatose 6-phosphate => UDP + H+ + D-Tagatose 1,6-biphosphate in the cytosol. UTP:D-Tagatose 6-phosphate 1-phosphotransferase (EC 2.7.1.11), encoded by bin33.fa_assembly.RAST.CDS.520 and bin33.fa_assembly.RAST.CDS.520_mRNA. KEGG R03238; MetaNetX MNXR108040.
- ATP + D-Tagatose 6-phosphate <=> ADP + H+ + D-Tagatose 1,6-biphosphate in the cytosol. ATP:D-tagatose-6-phosphate 1-phosphotransferase (EC 2.7.1.56, 2.7.1.11, 2.7.1.144), encoded by bin33.fa_assembly.RAST.CDS.520 and bin33.fa_assembly.RAST.CDS.520_mRNA. Rhea 12423, 12421; KEGG R03236; MetaNetX MNXR102509.
- ITP + D-Tagatose 6-phosphate <=> H+ + IDP + D-Tagatose 1,6-biphosphate in the cytosol. ITP:D-Tagatose 6-phosphate 1-phosphotransferase (EC 2.7.1.11), encoded by bin33.fa_assembly.RAST.CDS.520 and bin33.fa_assembly.RAST.CDS.520_mRNA. KEGG R03239; MetaNetX MNXR108041.
- H2O + Galactinol <=> Galactose + L-Inositol in the cytosol. 3-O-alpha-D-Galactosyl-1D-myo-inositol galactohydrolase (EC 3.2.1.22), encoded by bin33.fa_assembly.RAST.CDS.467_mRNA and bin33.fa_assembly.RAST.CDS.606 and bin33.fa_assembly.RAST.CDS.478_mRNA and bin33.fa_assembly.RAST.CDS.606_mRNA and bin33.fa_assembly.RAST.CDS.467 and bin33.fa_assembly.RAST.CDS.478. KEGG R01194, R06093; MetaNetX MNXR99984.
- H2O + Epimelibiose <=> Galactose + D-Mannose in the cytosol. Epimelibiose galactohydrolase (EC 3.2.1.22), encoded by bin33.fa_assembly.RAST.CDS.467_mRNA and bin33.fa_assembly.RAST.CDS.606 and bin33.fa_assembly.RAST.CDS.478_mRNA and bin33.fa_assembly.RAST.CDS.606_mRNA and bin33.fa_assembly.RAST.CDS.467 and bin33.fa_assembly.RAST.CDS.478. KEGG R06142, R01329; MetaNetX MNXR97918.
- H2O + Melibiose <=> D-Glucose + Galactose in the cytosol. melibiose galactohydrolase (EC 3.2.1.22), encoded by bin33.fa_assembly.RAST.CDS.467_mRNA and bin33.fa_assembly.RAST.CDS.606 and bin33.fa_assembly.RAST.CDS.478_mRNA and bin33.fa_assembly.RAST.CDS.606_mRNA and bin33.fa_assembly.RAST.CDS.467 and bin33.fa_assembly.RAST.CDS.478. Rhea 28666; KEGG R06091, R01101; MetaNetX MNXR140007, MNXR97317.
- H2O + Galactosylglycerol <=> Glycerol + Galactose in the cytosol. Galactosylglycerol galactohydrolase (EC 3.2.1.22), encoded by bin33.fa_assembly.RAST.CDS.467_mRNA and bin33.fa_assembly.RAST.CDS.606 and bin33.fa_assembly.RAST.CDS.478_mRNA and bin33.fa_assembly.RAST.CDS.606_mRNA and bin33.fa_assembly.RAST.CDS.467 and bin33.fa_assembly.RAST.CDS.478. KEGG R01104; MetaNetX MNXR138478, MNXR100115.
- ATP + Galactose => ADP + H+ + D-Galactose 1-phosphate in the cytosol. ATP:D-galactose 1-phosphotransferase (EC 2.7.1.6), encoded by bin33.fa_assembly.RAST.CDS.919_mRNA and bin33.fa_assembly.RAST.CDS.919. KEGG R01092; MetaNetX MNXR99985.
- ATP + alpha-D-Galactose <=> ADP + H+ + D-Galactose 1-phosphate in the cytosol. ATP:D-galactose 1-phosphotransferase (EC 2.7.1.6), encoded by bin33.fa_assembly.RAST.CDS.919_mRNA and bin33.fa_assembly.RAST.CDS.919. Rhea 13556; KEGG R01092.
- H2O + Melibiitol <=> Galactose + Sorbitol in the cytosol. Melibiitol galactohydrolase (EC 3.2.1.22), encoded by bin33.fa_assembly.RAST.CDS.467_mRNA and bin33.fa_assembly.RAST.CDS.606 and bin33.fa_assembly.RAST.CDS.478_mRNA and bin33.fa_assembly.RAST.CDS.606_mRNA and bin33.fa_assembly.RAST.CDS.467 and bin33.fa_assembly.RAST.CDS.478. KEGG R02926; MetaNetX MNXR101463.
- Galactose <=> alpha-D-Galactose in the cytosol. D-galactose 1-epimerase, encoded by bin33.fa_assembly.RAST.CDS.1189 and bin33.fa_assembly.RAST.CDS.1189_mRNA and bin33.fa_assembly.RAST.CDS.2194_mRNA and bin33.fa_assembly.RAST.CDS.2194. KEGG R10619; MetaNetX MNXR113944.
- H2O + LACT <=> Galactose + ALPHA-D-GLUCOSE in the cytosol. Lactose galactohydrolase (EC 3.2.1.23, 3.2.1.108), encoded by bin33.fa_assembly.RAST.CDS.1021 and bin33.fa_assembly.RAST.CDS.48 and bin33.fa_assembly.RAST.CDS.48_mRNA and bin33.fa_assembly.RAST.CDS.1021_mRNA and bin33.fa_assembly.RAST.CDS.1002 and bin33.fa_assembly.RAST.CDS.1002_mRNA. KEGG R06098, R01678; MetaNetX MNXR101023.
- CTP + D-Tagatose 6-phosphate => H+ + CDP + D-Tagatose 1,6-biphosphate in the cytosol. CTP:D-Tagatose 6-phosphate 1-phosphotransferase (EC 2.7.1.11), encoded by bin33.fa_assembly.RAST.CDS.520 and bin33.fa_assembly.RAST.CDS.520_mRNA. KEGG R03237; MetaNetX MNXR108039.
- UDP-glucose <=> UDP-galactose in the cytosol. UDPglucose 4-epimerase (EC 5.1.3.2), encoded by bin33.fa_assembly.RAST.CDS.1932_mRNA and bin33.fa_assembly.RAST.CDS.1531_mRNA and bin33.fa_assembly.RAST.CDS.1932 and bin33.fa_assembly.RAST.CDS.1531. Rhea 22171; KEGG R00291; MetaNetX MNXR105057, MNXR138907.
- H2O + N-Acetyl-D-galactosamine 6-phosphate <=> Acetate + D-Galactosamine 6-phosphate in the cytosol. N-Acetyl-D-galactosamine 6-phosphate amidohydrolase (EC 3.5.1.25), encoded by bin33.fa_assembly.RAST.CDS.309_mRNA and bin33.fa_assembly.RAST.CDS.309. Rhea 18152, 18150; KEGG R05168; MetaNetX MNXR109369.
- H2O + Stachyose => Galactose + Melitose in the cytosol. a-galactosidase (stachyose) (EC 3.2.1.22), encoded by bin33.fa_assembly.RAST.CDS.467_mRNA and bin33.fa_assembly.RAST.CDS.606 and bin33.fa_assembly.RAST.CDS.478_mRNA and bin33.fa_assembly.RAST.CDS.606_mRNA and bin33.fa_assembly.RAST.CDS.467 and bin33.fa_assembly.RAST.CDS.478. KEGG R03634, R06152; MetaNetX MNXR100010.
- H2O + Melitose => Sucrose + Galactose in the cytosol. Raffinose galactohydrolase (EC 3.2.1.22), encoded by bin33.fa_assembly.RAST.CDS.467_mRNA and bin33.fa_assembly.RAST.CDS.606 and bin33.fa_assembly.RAST.CDS.478_mRNA and bin33.fa_assembly.RAST.CDS.606_mRNA and bin33.fa_assembly.RAST.CDS.467 and bin33.fa_assembly.RAST.CDS.478. KEGG R06070, R01103; MetaNetX MNXR103419.
- H2O + Manninotriose => Galactose + Melibiose in the cytosol. rxn03838 (EC 3.2.1.22), encoded by bin33.fa_assembly.RAST.CDS.467_mRNA and bin33.fa_assembly.RAST.CDS.606 and bin33.fa_assembly.RAST.CDS.478_mRNA and bin33.fa_assembly.RAST.CDS.606_mRNA and bin33.fa_assembly.RAST.CDS.467 and bin33.fa_assembly.RAST.CDS.478. KEGG R05549, R06096; MetaNetX MNXR101747.

Genes: bin33.fa_assembly.RAST.CDS.520, bin33.fa_assembly.RAST.CDS.520_mRNA, bin33.fa_assembly.RAST.CDS.467_mRNA, bin33.fa_assembly.RAST.CDS.606, bin33.fa_assembly.RAST.CDS.478_mRNA, bin33.fa_assembly.RAST.CDS.606_mRNA, bin33.fa_assembly.RAST.CDS.467, bin33.fa_assembly.RAST.CDS.478, bin33.fa_assembly.RAST.CDS.1932_mRNA, bin33.fa_assembly.RAST.CDS.1531_mRNA, bin33.fa_assembly.RAST.CDS.1932, bin33.fa_assembly.RAST.CDS.1531, bin33.fa_assembly.RAST.CDS.309_mRNA, bin33.fa_assembly.RAST.CDS.309, bin33.fa_assembly.RAST.CDS.919_mRNA, bin33.fa_assembly.RAST.CDS.919, bin33.fa_assembly.RAST.CDS.1189, bin33.fa_assembly.RAST.CDS.1189_mRNA, bin33.fa_assembly.RAST.CDS.2194_mRNA, bin33.fa_assembly.RAST.CDS.2194, bin33.fa_assembly.RAST.CDS.1021, bin33.fa_assembly.RAST.CDS.48, bin33.fa_assembly.RAST.CDS.48_mRNA, bin33.fa_assembly.RAST.CDS.1021_mRNA, bin33.fa_assembly.RAST.CDS.1002, bin33.fa_assembly.RAST.CDS.1002_mRNA